A KEGG organism pathway
Organism: Streptomyces sp. ICC1 (Prokaryotes > Bacteria > Actinomycetota > Streptomyces)
Derived from the reference map by orthology, which does not show that the pathway is active here.
Only part of this genome's gene assignments is listed here.

Genes
* DRB96_23840: UDP-N-acetylmuramoyl-tripeptide--D-alanyl-D-alanine ligase [K01929; EC 6.3.2.10]
* murG (DRB96_23820): undecaprenyldiphospho-muramoylpentapeptide beta-N-acetylglucosaminyltransferase [K02563; EC 2.4.1.227]
* DRB96_34660: UDP-N-acetylglucosamine--N-acetylmuramyl-(pentapeptide) pyrophosphoryl-undecaprenol N-acetylglucosamine transferase [K02563; EC 2.4.1.227]

This pathway is Vancomycin resistance - Streptomyces sp. ICC1.
KEGG pathway stii01502
Class: Human Diseases > Drug resistance: antimicrobial

Vancomycin (VCM) is a glycopeptide antibiotic agent that inhibits the synthesis of peptidolgycan in the production of bacterial cell walls. It is active in most Gram-positive bacteria and acts by binding to the D-Ala-D-Ala C-terminus of pentapeptide, thus blocking the addition of subunits to the peptidoglycan backbone. The resistance to VCM was first described among enterococci in the late 1980s in Europe. Subsequently, vancomycin-resistant enteococci (VRE) have been observed in many countries. The genes encoding resistance are carried on plasmids that can tranfer themselves from cell to cell and on tranponsons that can jump from plamids to the chromosome. Up to now, at least six resistance operon types are characterized, namely VanA, VanB, VanC, VanD, VanE and VanG. The VanA and VanB operons are detected on plasmids or in the chromosome, whereas the rest are found in the chromosome. In addition, Streptomyces, which is non-pathogenic, non-glycopeptide-producing actinomycete, also shows high-level resistance to VCM. In Streptomyces, novel genes (vanK and vanJ) are characterized with no counterparts found in the resistance clusters of pathogenic bacteria. The expression of vancomycin resistance pathway is induced by the VanS-VanR two component system, and D-Ala-D-Lac or D-Ala-D-Ser dipsipeptides are formed in place of D-Ala-D-Ala dipeptide. Thus, VCM cannot bind to pentadepsipeptide[D-Lac] or pentadepsipeptide[D-Ser]. The D-Ala-D-Lac variation shows high levels of resistance to VCM, especially in VanA type, wheras the D-Ala-D-Ser variation shows low levels of resistance. The modified pepidoglycan can interact with cross-linking enzymes (PBPs), thus cell wall is successfully formed.
